A KEGG organism pathway
Organism: Acetobacter pasteurianus IFO 3283-01-42C (Prokaryotes > Bacteria > Alphaproteobacteria > Acetobacter)
Genes are placed on KEGG's reference pathway by orthology. The organism may not use every step.

Reactions
- 5-Aminopentanoate <=> 5-Oxopentanoate. 5-Aminopentanoate + 2-Oxoglutarate <=> 5-Oxopentanoate + L-Glutamate (R02274, EC 2.6.1.48). Catalysed by 4-aminobutyrate aminotransferase / (S)-3-amino-2-methylpropionate transaminase / 5-aminovalerate transaminase: APA42C_25330.
- 5-Oxopentanoate <=> Glutarate. 5-Oxopentanoate + NAD+ + H2O <=> Glutarate + NADH + H+ (R02401, EC 1.2.1.20). Catalysed by succinate-semialdehyde dehydrogenase / glutarate-semialdehyde dehydrogenase: APA42C_00240, APA42C_13150, APA42C_20540, APA42C_22400, APA42C_40440.
- Delta1-Piperideine-2-carboxylate => L-Pipecolate. L-Pipecolate + NADP+ <=> Delta1-Piperideine-2-carboxylate + NADPH + H+ (R02203, EC 1.5.1.1). Catalysed by 1-piperideine-2-carboxylate/1-pyrroline-2-carboxylate reductase [NAD(P)H]: APA42C_08140.
- [Dihydrolipoyllysine-residue succinyltransferase] S-glutaryldihydrolipoyllysine => Glutaryl-CoA. Glutaryl-CoA + Enzyme N6-(dihydrolipoyl)lysine <=> CoA + [Dihydrolipoyllysine-residue succinyltransferase] S-glutaryldihydrolipoyllysine (R02571, EC 2.3.1.61). Catalysed by 2-oxoglutarate dehydrogenase E2 component (dihydrolipoamide succinyltransferase): APA42C_07670.
- Enzyme N6-(dihydrolipoyl)lysine => Enzyme N6-(lipoyl)lysine. Enzyme N6-(dihydrolipoyl)lysine + NAD+ <=> Enzyme N6-(lipoyl)lysine + NADH + H+ (R07618, EC 1.8.1.4). Catalysed by dihydrolipoyl dehydrogenase: APA42C_07680, APA42C_12150.
- 5-Aminopentanal => 5-Aminopentanoate. 5-Aminopentanal + NAD+ + H2O <=> 5-Aminopentanoate + NADH + H+ (R12215, EC 1.2.1.19). Catalysed by aminobutyraldehyde dehydrogenase: APA42C_22210.
- L-Lysine <=> (3S)-3,6-Diaminohexanoate (R00461, EC 5.4.3.2). Catalysed by lysine 2,3-aminomutase: APA42C_02760.
- Acetoacetate + Butanoyl-CoA => Acetoacetyl-CoA. Butanoyl-CoA + Acetoacetate <=> Butanoic acid + Acetoacetyl-CoA (R01365, EC 2.8.3.9). Catalysed by acetate CoA/acetoacetate CoA-transferase beta subunit: APA42C_05690.
- Delta1-Piperideine-2-carboxylate => L-Pipecolate. L-Pipecolate + NAD+ <=> Delta1-Piperideine-2-carboxylate + NADH + H+ (R02201, EC 1.5.1.1). Catalysed by 1-piperideine-2-carboxylate/1-pyrroline-2-carboxylate reductase [NAD(P)H]: APA42C_08140.
- 4-Trimethylammoniobutanal => 4-Trimethylammoniobutanoate. 4-Trimethylammoniobutanal + NAD+ + H2O <=> 4-Trimethylammoniobutanoate + NADH + H+ (R03283, EC 1.2.1.3). Catalysed by aldehyde dehydrogenase (NAD+): APA42C_20430.

The pathway described above: Lysine degradation - Acetobacter pasteurianus IFO 3283-01-42C
KEGG pathway apw00310
Class: Metabolism > Amino acid metabolism
